One subsystem of mbry_add_from_modelseed_4.xml_gapfill_model (xinlia/BuildGEM), a genome-scale metabolic model of an organism or community that the file does not name: 50 reactions.
The model file names no subsystems; reactions are grouped by the subsystem or pathway that their identifiers have in BiGG, VMH, KEGG or MetaCyc, so a group may be only a fragment of its pathway.

reaction | equation | compartment | EC | gene rule | PMID
Transport of dicarboxylates, extracellular | H+ [extracellular space] + Fumarate [extracellular space] <-> H+ [cytosol] + Fumarate [cytosol] | several | 2.A.56.-.- | - | -
phosphate-transporting ATPase | Phosphate [extracellular space] + H2O [cytosol] + ATP [cytosol] <-> ADP [cytosol] + 2 Phosphate [cytosol] + H+ [cytosol] | several | 7.3.2.1, 3.6.3.27 | - | -
Copper-transporting ATPase | H2O [cytosol] + ATP [cytosol] + Cu2+ [cytosol] <-> Cu2+ [extracellular space] + ADP [cytosol] + Phosphate [cytosol] + H+ [cytosol] | several | 3.6.3.4, 3.6.3.- | - | -
nitrate transport in via proton symport | Nitrate [extracellular space] + H+ [extracellular space] <-> H+ [cytosol] + Nitrate [cytosol] | several | - | - | -
Nitrate reductase cytochrome-c type (2 protons translocated) | Cytochrome-C-red [cytosol] + 3 H+ [extracellular space] + Nitrate [cytosol] <-> Cytochrome-C-ox [cytosol] + H2O [cytosol] + Nitrite [cytosol] | several | - | - | -
oligopeptide-transporting ATPase | L-alanylglycine [extracellular space] + H2O [cytosol] + ATP [cytosol] <-> L-alanylglycine [cytosol] + ADP [cytosol] + Phosphate [cytosol] + H+ [cytosol] | several | 3.6.3.23 | - | -
Dipeptide transport via ABC system (ala-thr) | ala-L-Thr-L [extracellular space] + H2O [cytosol] + ATP [cytosol] <-> ala-L-Thr-L [cytosol] + ADP [cytosol] + Phosphate [cytosol] + H+ [cytosol] | several | 3.A.1.5.- | - | -
phosphate ABC transporter permease protein | PPi [extracellular space] + H+ [extracellular space] <-> PPi [cytosol] + H+ [cytosol] | several | - | - | -
Dipeptide transport via ABC system (ala-glu) | ala-L-glu-L [extracellular space] + H2O [cytosol] + ATP [cytosol] <-> ala-L-glu-L [cytosol] + ADP [cytosol] + Phosphate [cytosol] + H+ [cytosol] | several | 3.A.1.5.- | - | -
nonpolar-amino-acid-transporting ATPase | L-Leucine [extracellular space] + H2O [cytosol] + ATP [cytosol] <-> ADP [cytosol] + Phosphate [cytosol] + H+ [cytosol] + L-Leucine [cytosol] | several | 3.6.3.22 | - | -
hexanesulfonate transport via ABC system | hexanesulfonate [extracellular space] + H2O [cytosol] + ATP [cytosol] <-> hexanesulfonate [cytosol] + ADP [cytosol] + Phosphate [cytosol] + H+ [cytosol] | several | - | - | -
oligopeptide-transporting ATPase | Gly-Met [extracellular space] + H2O [cytosol] + ATP [cytosol] <-> Gly-Met [cytosol] + ADP [cytosol] + Phosphate [cytosol] + H+ [cytosol] | several | 3.6.3.23 | - | -
oligopeptide-transporting ATPase | ala-L-asp-L [extracellular space] + H2O [cytosol] + ATP [cytosol] <-> ala-L-asp-L [cytosol] + ADP [cytosol] + Phosphate [cytosol] + H+ [cytosol] | several | 3.6.3.23 | - | -
ATP phosphohydrolase (taurine-importing) | Taurine [extracellular space] + H2O [cytosol] + ATP [cytosol] <-> Taurine [cytosol] + ADP [cytosol] + Phosphate [cytosol] + H+ [cytosol] | several | 3.6.3.36 | - | -
Gly-Phe ABC transporters | Gly-Phe [extracellular space] + H2O [cytosol] + ATP [cytosol] <-> Gly-Phe [cytosol] + ADP [cytosol] + Phosphate [cytosol] + H+ [cytosol] | several | 3.A.1.5.- | - | -
Gly-Cys ABC transporters | Gly-Cys [extracellular space] + H2O [cytosol] + ATP [cytosol] <-> Gly-Cys [cytosol] + ADP [cytosol] + Phosphate [cytosol] + H+ [cytosol] | several | 3.A.1.5.- | - | -
oligopeptide-transporting ATPase | Gly-Gln [extracellular space] + H2O [cytosol] + ATP [cytosol] <-> Gly-Gln [cytosol] + ADP [cytosol] + Phosphate [cytosol] + H+ [cytosol] | several | 3.6.3.23 | - | -
ATP phosphohydrolase (vitamin B12-importing) | Vitamin B12r [extracellular space] + H2O [cytosol] + ATP [cytosol] <-> Vitamin B12r [cytosol] + ADP [cytosol] + Phosphate [cytosol] + H+ [cytosol] | several | 3.6.3.33 | - | -
Heme transport via ABC system | Heme [extracellular space] + H2O [cytosol] + ATP [cytosol] <-> ADP [cytosol] + Phosphate [cytosol] + Heme [cytosol] + H+ [cytosol] | several | - | - | -
cytosine transport in via proton symport | Cytosine [extracellular space] + H+ [extracellular space] <-> Cytosine [cytosol] + H+ [cytosol] | several | - | - | -
Gly-Try ABC transporters | Gly-Tyr [extracellular space] + H2O [cytosol] + ATP [cytosol] <-> Gly-Tyr [cytosol] + ADP [cytosol] + Phosphate [cytosol] + H+ [cytosol] | several | 3.A.1.5.- | - | -
Glycine betaine transport via proton symport, reversible | BET [extracellular space] + H+ [extracellular space] <-> BET [cytosol] + H+ [cytosol] | several | 2.A.1.6.- | - | -
phosphonate-transporting ATPase | Phosphonate [extracellular space] + H2O [cytosol] + ATP [cytosol] <-> Phosphonate [cytosol] + ADP [cytosol] + Phosphate [cytosol] + H+ [cytosol] | several | 3.6.3.28, 7.3.2.2 | - | -
manganese transport in via proton symport | Mn2+ [extracellular space] + H+ [extracellular space] <-> Mn2+ [cytosol] + H+ [cytosol] | several | 2.A.55.-.- | - | -
oligopeptide-transporting ATPase | Ala-Leu [extracellular space] + H2O [cytosol] + ATP [cytosol] <-> Ala-Leu [cytosol] + ADP [cytosol] + Phosphate [cytosol] + H+ [cytosol] | several | 3.6.3.23 | - | -
D-malate transport in via proton symport | D-Malate [extracellular space] + H+ [extracellular space] <-> D-Malate [cytosol] + H+ [cytosol] | several | - | - | -
cysteate transport via ABC system | L-Cysteate [extracellular space] + H2O [cytosol] + ATP [cytosol] <-> ADP [cytosol] + Phosphate [cytosol] + H+ [cytosol] + L-Cysteate [cytosol] | several | - | - | -
oligopeptide-transporting ATPase | gly-asp-L [extracellular space] + H2O [cytosol] + ATP [cytosol] <-> gly-asp-L [cytosol] + ADP [cytosol] + Phosphate [cytosol] + H+ [cytosol] | several | 3.6.3.23 | - | -
MOPS transport via ABC system | MOPS [extracellular space] + H2O [cytosol] + ATP [cytosol] <-> MOPS [cytosol] + ADP [cytosol] + Phosphate [cytosol] + H+ [cytosol] | several | - | - | -
Dipeptide transport via ABC system (gly-pro-L) | gly-pro-L [extracellular space] + H2O [cytosol] + ATP [cytosol] <-> gly-pro-L [cytosol] + ADP [cytosol] + Phosphate [cytosol] + H+ [cytosol] | several | 3.A.1.5.- | - | -
sulfate transport in via proton symport | Sulfate [extracellular space] + H+ [extracellular space] <-> Sulfate [cytosol] + H+ [cytosol] | several | 2.A.53.-.- | - | -
cytochrome-c oxidase (H+/e- = 2) | 0.5 O2 [cytosol] + 6 H+ [cytosol] + 2 Cytochrome c2+ [cytosol] <-> H2O [cytosol] + 4 H+ [extracellular space] + 2 Cytochrome c3+ [cytosol] | several | 1.9.3.1 | - | -
thiosulfate transport via ABC system | H2S2O3 [extracellular space] + H2O [cytosol] + ATP [cytosol] <-> ADP [cytosol] + Phosphate [cytosol] + H+ [cytosol] + H2S2O3 [cytosol] | several | 3.6.3.25 | - | -
Gly-Leu ABC transporters | Gly-Leu [extracellular space] + H2O [cytosol] + ATP [cytosol] <-> Gly-Leu [cytosol] + ADP [cytosol] + Phosphate [cytosol] + H+ [cytosol] | several | 3.A.1.5.- | - | -
nonpolar-amino-acid-transporting ATPase | L-Isoleucine [extracellular space] + H2O [cytosol] + ATP [cytosol] <-> ADP [cytosol] + Phosphate [cytosol] + H+ [cytosol] + L-Isoleucine [cytosol] | several | 3.6.3.22 | - | -
Branched chain amino acid:H+ symporter (Isoleucine) | H+ [extracellular space] + L-Isoleucine [extracellular space] <-> H+ [cytosol] + L-Isoleucine [cytosol] | several | - | - | -
Vitamin ABC transport | Vitamin B12 [extracellular space] + H2O [cytosol] + ATP [cytosol] <-> Vitamin B12 [cytosol] + ADP [cytosol] + Phosphate [cytosol] + H+ [cytosol] | several | - | - | -
Dipeptide transport via ABC system (gly-glu) | gly-glu-L [extracellular space] + H2O [cytosol] + ATP [cytosol] <-> gly-glu-L [cytosol] + ADP [cytosol] + Phosphate [cytosol] + H+ [cytosol] | several | - | - | -
oligopeptide-transporting ATPase | Ala-Gln [extracellular space] + H2O [cytosol] + ATP [cytosol] <-> Ala-Gln [cytosol] + ADP [cytosol] + Phosphate [cytosol] + H+ [cytosol] | several | 3.6.3.23 | - | -
Dipeptide transport via ABC system (met-ala) | met-L-ala-L [extracellular space] + H2O [cytosol] + ATP [cytosol] <-> met-L-ala-L [cytosol] + ADP [cytosol] + Phosphate [cytosol] + H+ [cytosol] | several | 3.A.1.5.- | - | -
nonpolar-amino-acid-transporting ATPase | L-Valine [extracellular space] + H2O [cytosol] + ATP [cytosol] <-> ADP [cytosol] + Phosphate [cytosol] + H+ [cytosol] + L-Valine [cytosol] | several | 3.6.3.22 | - | -
Dipeptide transport via ABC system (gly-asn) | gly-asn-L [extracellular space] + H2O [cytosol] + ATP [cytosol] <-> gly-asn-L [cytosol] + ADP [cytosol] + Phosphate [cytosol] + H+ [cytosol] | several | 3.A.1.5.- | - | -
oligopeptide-transporting ATPase | Ala-His [extracellular space] + H2O [cytosol] + ATP [cytosol] <-> Ala-His [cytosol] + ADP [cytosol] + Phosphate [cytosol] + H+ [cytosol] | several | 3.6.3.23 | - | -
Pyridoxal transport | Pyridoxal [extracellular space] <-> Pyridoxal [cytosol] | several | - | - | -
riboflavin transport in via proton symport | Riboflavin [extracellular space] + H+ [extracellular space] <-> H+ [cytosol] + Riboflavin [cytosol] | several | - | - | -
L-asparagine transport in via proton symport | L-Asparagine [extracellular space] + H+ [extracellular space] <-> H+ [cytosol] + L-Asparagine [cytosol] | several | - | - | -
folate transport via proton simport | Folate [extracellular space] + H+ [extracellular space] <-> H+ [cytosol] + Folate [cytosol] | several | - | - | -
Transport of methane, mitochondrial | Methane [cytosol] <-> Methane [extracellular space] | several | - | - | -
zinc transport via ABC system | Zn2+ [extracellular space] + H2O [cytosol] + ATP [cytosol] <-> ADP [cytosol] + Phosphate [cytosol] + Zn2+ [cytosol] + H+ [cytosol] | several | 3.A.1.15.-, 7.2.2.s | - | -
ZN2t4 | Zn2+ [cytosol] + H+ [extracellular space] + K+ [extracellular space] <-> Zn2+ [extracellular space] + H+ [cytosol] + K+ [cytosol] | several | - | - | -

Subsystem: Transport